Amino sugar and nucleotide sugar metabolism in Methylocystis bryophila
Subsystem of mbry_add_c0_from_modelseed (xinlia/BuildGEM), a genome-scale metabolic model of Methylocystis bryophila. It holds 11 reactions and 8 genes.
The model file names no subsystems; reactions are grouped by the subsystem or pathway that their identifiers have in BiGG, VMH, KEGG or MetaCyc, so a group may be only a fragment of its pathway.

1. D-Glucosamine 1-phosphate 1,6-phosphomutase (rxn01485_c0), EC 5.4.2.10
   D-Glucosamine1-phosphate <-> D-Glucosamine phosphate  (cytosol)
   Genes: B1812_19280

2. Acetyl-CoA:D-glucosamine-1-phosphate N-acetyltransferase (rxn03638_c0), EC 2.3.1.157
   Acetyl-CoA + D-Glucosamine1-phosphate -> CoA + H+ + N-Acetyl-D-glucosamine1-phosphate  (cytosol)
   Genes: B1812_01375 or B1812_10425

3. UTP:N-acetyl-alpha-D-glucosamine-1-phosphate uridylyltransferase (rxn00293_c0), EC 2.7.7.23
   N-Acetyl-D-glucosamine1-phosphate + UTP -> UDP-N-acetylglucosamine + PPi  (cytosol)
   Genes: B1812_01375 or B1812_10425

4. UDP-N-acetyl-D-glucosamine 4-epimerase (rxn00295_c0), EC 5.1.3.2, 5.1.3.7
   UDP-N-acetylglucosamine -> UDP-N-acetyl-D-galactosamine  (cytosol)
   Genes: B1812_01445

5. rxn04703 (rxn04703_c0), EC 1.1.1.-
   H2O + 2 NAD + UDP-N-acetyl-D-galactosamine -> 2 NADH + 3 H+ + UDP-N-acetyl-D-galactosaminuronic acid  (cytosol)
   Genes: B1812_01450

6. Phosphoenolpyruvate:UDP-N-acetyl-D-glucosamine 1-carboxyvinyl-transferase (rxn00461_c0), EC 2.5.1.7
   UDP-N-acetylglucosamine + Phosphoenolpyruvate -> UDP-N-acetylglucosamine enolpyruvate + Phosphate  (cytosol)
   Genes: B1812_20265

7. UDP-N-acetyl-D-glucosamine:NAD+ 6-oxidoreductase (rxn00298_c0), EC 1.1.1.136
   H2O + 2 NAD + UDP-N-acetylglucosamine -> UDP-N-acetyl-D-glucosaminouronate + 2 NADH + 3 H+  (cytosol)
   Genes: B1812_01450

8. UDP-N-acetyl-D-glucosaminuronate 4-epimerase (rxn14342_c0), EC 5.1.3.-
   UDP-N-acetyl-D-glucosaminouronate -> UDP-N-acetyl-D-galactosaminuronic acid  (cytosol)
   Genes: B1812_01445

9. UDP-N-acetylmuramate:NADP+ oxidoreductase (rxn02284_c0), EC 1.1.1.158, 1.3.1.98
   UDP-MurNAc + NAD -> NADH + H+ + UDP-N-acetylglucosamine enolpyruvate  (cytosol)
   Genes: B1812_11755

10. chitobiose N-acetylglucosaminohydrolase (rxn00016_c0), EC 3.2.1.52
   Chitobiose + H2O -> 2 N-Acetyl-D-glucosamine  (cytosol)
   Genes: B1812_06880

11. UDP-N-acetylmuramate:NADP+ oxidoreductase (rxn02285_c0), EC 1.1.1.158, 1.3.1.98
   NADP + UDP-MurNAc -> NADPH + H+ + UDP-N-acetylglucosamine enolpyruvate  (cytosol)
   Genes: B1812_11755

Genes: B1812_01375, B1812_10425, B1812_19280, B1812_01445, B1812_20265, B1812_11755, B1812_01450, B1812_06880